Lysine degradation in Lactiplantibacillus plantarum
Subsystem of Lactobacillus plantarum strain RI-086 (Tjmoutinho/Lactobacillus), a genome-scale metabolic model of Lactiplantibacillus plantarum. It holds 3 reactions and 2 genes.
The model file names no subsystems; reactions are grouped by the subsystem or pathway that their identifiers have in BiGG, VMH, KEGG or MetaCyc, so a group may be only a fragment of its pathway.

reaction | equation | compartment | EC | gene rule | PMID
rxn02170_c: L-3-Aminobutyryl-CoA ammonia-lyase | L-3-Aminobutyryl-CoA ⇌ NH3 + H+ + Crotonyl-CoA | cytosol | 4.3.1.14 | 1590_._367_._peg_._377 | -
rxn02916_c: 6-Amino-2-oxohexanoate cyclation | 2-Oxo-6-aminocaproate → H2O + H+ + delta1-Piperideine-2-carboxylate | cytosol | - | - | -
rxn00314_c: N2-(D-1-carboxylethyl)-L-lysine:NADP+ oxidoreductase (L-lysine-forming) | H2O + NADP + Lysopine ⇌ NADPH + Pyruvate + L-Lysine + H+ | cytosol | 1.5.1.16 | 1590_._367_._peg_._661 | -